One subsystem of Path2Models BMID000000141569, a genome-scale metabolic model of Fervidobacterium pennivorans (strain DSM 9078 / Ven5): 18 reactions and 19 genes.
The model assigns no subsystems; reactions are grouped by the KEGG pathway of their KEGG reaction, so a group may be only a fragment of its pathway. Arrows are two-way because the pipeline did not curate directions.

- H(+) + NADH(2-) + 3-phospho-hydroxypyruvate <=> 3-phospho-D-glycerate + NAD(+) in the intracellular. 3-Phospho-D-glycerate:NAD+ 2-oxidoreductase (EC 1.1.1.95), encoded by Ferpe_0341. KEGG R01513.
- 3-phospho-D-glycerate <=> 2-phospho-D-glycerate in the intracellular. 2-Phospho-D-glycerate 2,3-phosphomutase (EC 5.4.2.1, 5.4.2.4), encoded by Ferpe_0167 or Ferpe_0940. KEGG R01518.
- 2 H(+) + NADH(2-) + L-2-amino-3-oxobutanoate <=> L-threonine zwitterion + NAD(+) in the intracellular. L-threonine:NAD+ oxidoreductase (EC 1.1.1.103), encoded by Ferpe_1637. KEGG R01465.
- H(+) + NADH(2-) + 3-hydroxypyruvate <=> D-glycerate + NAD(+) in the intracellular. D-Glycerate:NAD+ 2-oxidoreductase (EC 1.1.1.26, 1.1.1.29, 1.1.1.79, 1.1.1.81), encoded by Ferpe_1487. KEGG R01388.
- H(+) + 3-hydroxypyruvate + NADPH <=> D-glycerate + NADP(+) in the intracellular. D-Glycerate:NADP+ 2-oxidoreductase (EC 1.1.1.79, 1.1.1.81, 1.1.1.92), encoded by Ferpe_1487. KEGG R01392.
- H(+) + 4-phosphonato-L-aspartic acid(2-) + NADPH <=> L-aspartate 4-semialdehyde + NADP(+) + phosphate in the intracellular. L-Aspartate-4-semialdehyde:NADP+ oxidoreductase (phosphorylating) (EC 1.2.1.11), encoded by Ferpe_0309. KEGG R02291.
- H(+) + NADH(2-) + lipoylprotein <=> dihydrolipoylprotein + NAD(+) in the intracellular. dihydrolipoylprotein:NAD+ oxidoreductase (EC 1.8.1.4), encoded by Ferpe_0825. KEGG R03815.
- NH4(+) + dihydrolipoylprotein + (6R)-5,10-methylenetetrahydrofolate <=> (6S)-5,6,7,8-tetrahydrofolate + S(8)-aminomethyldihydrolipoylprotein in the intracellular. S-aminomethyldihydrolipoylprotein:(6S)-tetrahydrofolate aminomethyltransferase (ammonia-forming) (EC 2.1.2.10), encoded by Ferpe_1086 or Ferpe_0323. KEGG R04125.
- CO(2) + S(8)-aminomethyldihydrolipoylprotein <=> glycine + lipoylprotein in the intracellular. glycine:lipoylprotein oxidoreductase (decarboxylating and acceptor-aminomethylating) (EC 1.4.4.2), encoded by Ferpe_1084 or Ferpe_1085. KEGG R03425.
- H2O + sarcosine + dioxygen <=> hydrogen peroxide + glycine + formaldehyde in the intracellular. sarcosine:oxygen oxidoreductase (demethylating) (EC 1.5.3.1), encoded by Ferpe_0871. KEGG R00610.
- H2O + Electron-transferring flavoprotein + sarcosine <=> a reduced electron-transfer flavoprotein + glycine + formaldehyde in the intracellular. sarcosine:electron-transfer flavoprotein oxidoreductase (demethylating) (EC 1.5.8.3), encoded by Ferpe_0871. KEGG R00611.
- (6R)-5,10-methylenetetrahydrofolate + H2O + glycine <=> L-serine + (6S)-5,6,7,8-tetrahydrofolate in the intracellular. 5,10-Methylenetetrahydrofolate:glycine hydroxymethyltransferase (EC 2.1.2.1), encoded by Ferpe_0323 or Ferpe_1086. KEGG R00945.
- NH4(+) + pyruvate <=> L-serine in the intracellular. L-serine ammonia-lyase (EC 4.2.1.13, 4.3.1.15, 4.3.1.17, 4.3.1.19), encoded by Ferpe_1853 or Ferpe_1854. KEGG R00220.
- H2O + D-glyceraldehyde 3-phosphate + L-tryptophan zwitterion <=> L-serine + (1S,2R)-1-C-(indol-3-yl)glycerol 3-phosphate(2-) in the intracellular. L-serine hydro-lyase [adding 1-C-(indol-3-yl)glycerol 3-phosphate; L-tryptophan and glyceraldehyde-3-phosphate-forming] (EC 4.2.1.20), encoded by Ferpe_1259. KEGG R02722.
- L-serine + glyoxylate <=> glycine + 3-hydroxypyruvate in the intracellular. L-Serine:glyoxylate aminotransferase (EC 2.6.1.45), encoded by Ferpe_0323. KEGG R00588.
- H(+) + CoA + L-2-amino-3-oxobutanoate <=> acetyl-CoA(4-) + glycine in the intracellular. Acetyl-CoA:glycine C-acetyltransferase (EC 2.3.1.29, 2.3.1.37), encoded by Ferpe_1636. KEGG R00371.
- ATP + L-aspartate(1-) <=> 4-phosphonato-L-aspartic acid(2-) + ADP in the intracellular. ATP:L-aspartate 4-phosphotransferase (EC 2.7.2.4), encoded by Ferpe_0314 or Ferpe_1659. KEGG R00480.
- homocysteine zwitterion + betaine <=> N,N-dimethylglycine zwitterion + L-methionine zwitterion in the intracellular. Trimethylaminoacetate:L-homosysteine S-methyltransferase (EC 2.1.1.5), encoded by Ferpe_0975. KEGG R02821.

Genes: Ferpe_0167, Ferpe_0940, Ferpe_0341, Ferpe_0314, Ferpe_1659, Ferpe_0871, Ferpe_0323, Ferpe_1086, Ferpe_1637, Ferpe_1636, Ferpe_0309, Ferpe_1853, Ferpe_1854, Ferpe_1084, Ferpe_1085, Ferpe_1487, Ferpe_0825, Ferpe_1259, Ferpe_0975

Subsystem: Glycine, serine and threonine metabolism